pentose phosphate pathway (non-oxidative branch) II in an organism or community that the file does not name
Subsystem of C_comes_ATCC27758 (cumbof/muODE), a genome-scale metabolic model of an organism or community that the file does not name. It holds 6 reactions and 4 genes.

1. diphosphate:D-fructose-6-phosphate 1-phosphotransferase, EC 2.7.1.90
   PPi + D-fructose-6-phosphate => H+ + Phosphate + D-fructose-1,6-bisphosphate  (cytosol)
   Genes: NZ_DS499516_1_199 or NZ_DS499544_1_61 or NZ_DS499546_1_23

2. D-fructose-1,6-bisphosphate D-glyceraldehyde-3-phosphate-lyase (glycerone-phosphate-forming), EC 4.1.2.13
   D-fructose-1,6-bisphosphate <=> Glycerone-phosphate + Glyceraldehyde3-phosphate  (cytosol)
   Genes: NZ_DS499537_1_43

3. Sedoheptulose 1,7-bisphosphate D-glyceraldehyde-3-phosphate-lyase, EC 4.1.2.13
   Sedoheptulose 1,7-bisphosphate <=> Glycerone-phosphate + D-Erythrose4-phosphate  (cytosol)
   Genes: NZ_DS499537_1_43

4. D-Fructose 1-phosphate D-glyceraldehyde-3-phosphate-lyase, EC 4.1.2.13
   D-fructose-1-phosphate <=> Glycerone-phosphate + D-Glyceraldehyde  (cytosol)
   Genes: NZ_DS499537_1_43

5. beta-D-fructose-1,6-bisphosphate D-glyceraldehyde-3-phosphate-lyase (glycerone-phosphate-forming), EC 4.1.2.13
   1,6-di-O-phosphonato-beta-D-fructofuranose <=> Glycerone-phosphate + Glyceraldehyde3-phosphate  (cytosol)
   Genes: NZ_DS499537_1_43

6. diphosphate:beta-D-fructose-6-phosphate 1-phosphotransferase, EC 2.7.1.90
   PPi + 6-O-phosphonato-beta-D-fructofuranose => H+ + Phosphate + 1,6-di-O-phosphonato-beta-D-fructofuranose  (cytosol)
   Genes: NZ_DS499516_1_199 or NZ_DS499544_1_61 or NZ_DS499546_1_23

Genes: NZ_DS499516_1_199, NZ_DS499544_1_61, NZ_DS499546_1_23, NZ_DS499537_1_43